pentachlorophenol degradation in an organism or community that the file does not name
Subsystem of GCA_000024265.1 (dienerlab/2026_strain_course), a genome-scale metabolic model of an organism or community that the file does not name. It holds 3 reactions and 1 gene.

1. 3-oxoadipate:NAD+ oxidoreductase, EC 1.3.1.32
   H+ + NADH + Maleylacetate => NAD + 3-Oxoadipate  (cytosol)
   Genes: CP001726_1_1834

2. 3-oxoadipate:NADP+ oxidoreductase, EC 1.3.1.32
   H+ + NADPH + Maleylacetate => NADP + 3-Oxoadipate  (cytosol)
   Genes: CP001726_1_1834

3. maleylacetate reductase, EC 1.3.1.32
   H+ + NADH + 5-Methylmaleylacetate => NAD + 2-Methyl-3-oxoadipate  (cytosol)
   Genes: CP001726_1_1834